One subsystem of Model Exported from COBRA Toolbox (emilpaulitz/PCM), a genome-scale metabolic model of an organism or community that the file does not name: 5 reactions and 30 genes.

1. Phosphoglucomutase, EC 5.4.2.2
   beta-D-glucose 6-phosphate ⇌ Glucose 1-phosphate  (chloroplast)
   Genes: LOC122007892 or LOC122007905 or lcl_NC_055998.1_prot_XP_042413317.1_2969 or lcl_NC_055999.1_prot_XP_042418003.1_3064 or lcl_NC_056000.1_prot_XP_042419361.1_1701 or lcl_NC_056000.1_prot_XP_042419378.1_1705 or lcl_NC_056001.1_prot_XP_042426646.1_1618

2. G1P adenylyltransferase, EC 2.7.7.27
   Adenosine 5-triphosphate + H+, proton + Glucose 1-phosphate → Diphosphate, Pyrophosphate + ADP-Glucose  (chloroplast)
   Genes: (At1g05610 and At1g27680) or (At1g05610 and At2g21590) or (At1g05610 and At4g39210) or (At1g05610 and At5g19220) or (At1g27680 and (lcl_NC_055988.1_prot_XP_042459595.1_4762 or lcl_NC_055988.1_prot_XP_042459596.1_4764 or lcl_NC_055988.1_prot_XP_042460691.1_4763 or lcl_NC_055989.1_prot_XP_042464242.1_3964 or lcl_NC_055989.1_prot_XP_042465003.1_4806 or lcl_NC_055989.1_prot_XP_042465075.1_4881 or lcl_NC_055989.1_prot_XP_042466934.1_4880 or lcl_NC_055994.1_prot_XP_042391432.1_4457 or lcl_NC_055995.1_prot_XP_042396154.1_4510)) or (At2g21590 and (lcl_NC_055988.1_prot_XP_042459595.1_4762 or lcl_NC_055988.1_prot_XP_042459596.1_4764 or lcl_NC_055988.1_prot_XP_042460691.1_4763 or lcl_NC_055989.1_prot_XP_042464242.1_3964 or lcl_NC_055989.1_prot_XP_042465003.1_4806 or lcl_NC_055989.1_prot_XP_042465075.1_4881 or lcl_NC_055989.1_prot_XP_042466934.1_4880 or lcl_NC_055994.1_prot_XP_042391432.1_4457 or lcl_NC_055995.1_prot_XP_042396154.1_4510)) or (At4g39210 and (lcl_NC_055988.1_prot_XP_042459595.1_4762 or lcl_NC_055988.1_prot_XP_042459596.1_4764 or lcl_NC_055988.1_prot_XP_042460691.1_4763 or lcl_NC_055989.1_prot_XP_042464242.1_3964 or lcl_NC_055989.1_prot_XP_042465003.1_4806 or lcl_NC_055989.1_prot_XP_042465075.1_4881 or lcl_NC_055989.1_prot_XP_042466934.1_4880 or lcl_NC_055994.1_prot_XP_042391432.1_4457 or lcl_NC_055995.1_prot_XP_042396154.1_4510)) or (At5g19220 and (lcl_NC_055988.1_prot_XP_042459595.1_4762 or lcl_NC_055988.1_prot_XP_042459596.1_4764 or lcl_NC_055988.1_prot_XP_042460691.1_4763 or lcl_NC_055989.1_prot_XP_042464242.1_3964 or lcl_NC_055989.1_prot_XP_042465003.1_4806 or lcl_NC_055989.1_prot_XP_042465075.1_4881 or lcl_NC_055989.1_prot_XP_042466934.1_4880 or lcl_NC_055994.1_prot_XP_042391432.1_4457 or lcl_NC_055995.1_prot_XP_042396154.1_4510))

3. starch synthase, EC 2.4.1.21
   H2O, water + ADP-Glucose → Adenosine 5-diphosphate + H+, proton + Starch, X+1 glucose units  (chloroplast)
   Genes: LOC121970805 or LOC121976802 or LOC121976803 or LOC121980554 or LOC121984462 or LOC122010226 or LOC122011931 or LOC122016507 or lcl_NC_056000.1_prot_XP_042420721.1_3125

4. starch synthase, EC 2.4.1.21
   ADP-Glucose + Starch, X+1 glucose units → Adenosine 5-diphosphate + H+, proton + Starch, X+2 glucose units  (chloroplast)
   Genes: LOC121970805 or LOC121976802 or LOC121976803 or LOC121980554 or LOC121984462 or LOC122010226 or LOC122011931 or LOC122016507 or lcl_NC_056000.1_prot_XP_042420721.1_3125

5. starch synthase, EC 2.4.1.21
   ADP-Glucose + Starch, X+2 glucose units → Adenosine 5-diphosphate + H+, proton + Starch, X+3 glucose units  (chloroplast)
   Genes: LOC121970805 or LOC121976802 or LOC121976803 or LOC121980554 or LOC121984462 or LOC122010226 or LOC122011931 or LOC122016507 or lcl_NC_056000.1_prot_XP_042420721.1_3125

Genes: LOC122007892, LOC122007905, lcl_NC_055998.1_prot_XP_042413317.1_2969, lcl_NC_055999.1_prot_XP_042418003.1_3064, lcl_NC_056000.1_prot_XP_042419361.1_1701, lcl_NC_056000.1_prot_XP_042419378.1_1705, lcl_NC_056001.1_prot_XP_042426646.1_1618, At1g05610, At1g27680, At2g21590, At4g39210, At5g19220, lcl_NC_055988.1_prot_XP_042459595.1_4762, lcl_NC_055988.1_prot_XP_042459596.1_4764, lcl_NC_055988.1_prot_XP_042460691.1_4763, lcl_NC_055989.1_prot_XP_042464242.1_3964, lcl_NC_055989.1_prot_XP_042465003.1_4806, lcl_NC_055989.1_prot_XP_042465075.1_4881, lcl_NC_055989.1_prot_XP_042466934.1_4880, lcl_NC_055994.1_prot_XP_042391432.1_4457, lcl_NC_055995.1_prot_XP_042396154.1_4510, LOC121970805, LOC121976802, LOC121976803, LOC121980554, LOC121984462, LOC122010226, LOC122011931, LOC122016507, lcl_NC_056000.1_prot_XP_042420721.1_3125

Subsystem: starch synthesis